Biotin biosynthesis in Vibrio vulnificus YJ016
Subsystem of Vibrio_vulnificus_YJ016_SEED_model (yw595/SEED), a genome-scale metabolic model of Vibrio vulnificus YJ016. It holds 4 reactions and 4 genes.

1. 6-Carboxyhexanoyl-CoA:L-alanine C-carboxyhexanoyltransferase (rxn02297), EC 2.3.1.47
   L-Alanine + H+ + Pimeloyl-CoA → CoA + CO2 + 8-Amino-7-oxononanoate  (cytosol)
   Genes: peg.1396

2. S-Adenosyl-L-methionine:8-amino-7-oxononanoate aminotransferase (rxn02312), EC 2.6.1.62
   S-Adenosyl-L-methionine + 8-Amino-7-oxononanoate ⇌ 7-8-Diaminononanoate + S-Adenosyl-4-methylthio-2-oxobutanoate  (cytosol)
   Genes: peg.5625

3. 7,8-Diaminononanoate:carbon-dioxide cyclo-ligase (rxn02277), EC 6.3.3.3
   ATP + CO2 + 7-8-Diaminononanoate → ADP + Phosphate + 3 H+ + Dethiobiotin  (cytosol)
   Genes: peg.1398

4. Biotin:CoA ligase (AMP-forming) (rxn00792), EC 6.2.1.11
   PPi + Biotinyl-5-AMP → ATP + H+ + BIOT  (cytosol)
   Genes: peg.3235